Thiamine metabolism in an organism that the file does not name
Subsystem of Published model iYO844, a genome-scale metabolic model of an organism that the file does not name. It holds 2 reactions and 2 genes.
The model file names no subsystems; reactions are grouped by the subsystem or pathway that their identifiers have in BiGG, VMH, KEGG or MetaCyc, so a group may be only a fragment of its pathway.

1. 4-amino-5-hydroxymethyl-2-methylpyrimidine synthetase
   air + h2o → 4ahmmp + gcald + 0.5 o2 + pi  (cytoplasm)
   Genes: BG11246

2. thiaminase, EC 3.5.99.2
   h2o + thm → 4ahmmp + 4mhetz + h  (cytoplasm)
   Genes: BG10791

Genes: BG11246, BG10791